One subsystem of Path2Models BMID000000141853, a genome-scale metabolic model of Salmonella enterica subsp. enterica serovar Typhimurium str. T000240: 32 reactions and 43 genes.
The model assigns no subsystems; reactions are grouped by the KEGG pathway of their KEGG reaction, so a group may be only a fragment of its pathway. Arrows are two-way because the pipeline did not curate directions.

1. alpha-D-Glucose 6-phosphate ketol-isomerase, EC 5.3.1.9
   beta-D-fructofuranose 6-phosphate(2-) <-> alpha-D-glucose 6-phosphate(2-)  (intracellular)
   Genes: STMDT12_C28090 or STMDT12_C43560 or MetaCyc_GH9O_5189_MONOMER

2. alpha-D-Glucose 1-phosphate 1,6-phosphomutase, EC 5.4.2.10, 5.4.2.2, 5.4.2.5, 5.4.2.6, 5.4.2.8
   alpha-D-glucose 6-phosphate(2-) <-> alpha-D-glucose 1-phosphate(2-)  (intracellular)
   Genes: STMDT12_C07540 or MetaCyc_GH9O_2836_MONOMER

3. UTP:alpha-D-glucose-1-phosphate uridylyltransferase, EC 2.7.7.9
   H(+) + diphosphate(3-) + UDP-D-glucose(2-) <-> H(+) + UTP (3-) + alpha-D-glucose 1-phosphate(2-)  (intracellular)
   Genes: STMDT12_C17740 or STMDT12_C21200 or MetaCyc_GH9O_930_MONOMER or MetaCyc_GH9O_1487_MONOMER

4. UDP-glucose glucophosphohydrolase, EC 3.6.1.45, 3.6.1.8, 3.6.1.9
   H2O + UDP-D-glucose(2-) <-> 2 H(+) + UMP(2-) + alpha-D-glucose 1-phosphate(2-)  (intracellular)
   Genes: STMDT12_C30060

5. CTP:alpha-D-glucose-1-phosphate cytidylyltransferase, EC 2.7.7.33
   H(+) + diphosphate(3-) + CDP-D-glucose(2-) <-> H(+) + CTP(3-) + alpha-D-glucose 1-phosphate(2-)  (intracellular)
   Genes: STMDT12_C21140

6. ATP:alpha-D-glucose-1-phosphate adenylyltransferase, EC 2.7.7.27
   H(+) + ATP + alpha-D-glucose 1-phosphate(2-) <-> diphosphate(3-) + ADP-D-glucose  (intracellular)
   Genes: STMDT12_C35910 or MetaCyc_GH9O_4380_MONOMER

7. ADP-glucose:1,4-alpha-D-glucan 4-alpha-D-glucosyltransferase, EC 2.4.1.21
   linear maltodextrin + ADP <-> ADP-D-glucose + linear maltodextrin  (intracellular)
   Genes: STMDT12_C35900

8. 1,4-alpha-D-Glucan:1,4-alpha-D-glucan 6-alpha-D-(1,4-alpha-D-glucano)-transferase, EC 2.4.1.18
   linear maltodextrin <-> starch  (intracellular)
   Genes: STMDT12_C35930

9. 1,4-alpha-D-Glucan glucanohydrolase, EC 3.2.1.1
   starch <-> starch + H2O  (intracellular)
   Genes: STMDT12_C19840 or STMDT12_C37210

10. 1,4-alpha-D-Glucan:orthophosphate alpha-D-glucosyltransferase, EC 2.4.1.1
   linear maltodextrin + alpha-D-glucose 1-phosphate(2-) <-> starch + phosphate  (intracellular)
   Genes: STMDT12_C35690 or STMDT12_C35890

11. R09995
   alpha,alpha-trehalose <-> starch  (intracellular)
   Genes: STMDT12_C15770 or STMDT12_C15780 or STMDT12_C35920

12. 1,4-alpha-D-Glucan:1,4-alpha-D-glucan 4-alpha-D-glycosyltransferase, EC 2.4.1.25
   maltose <-> D-glucopyranose + linear maltodextrin  (intracellular)
   Genes: STMDT12_C35680 or STMDT12_C04650 or STMDT12_C41620

13. alpha,alpha-trehalose glucohydrolase, EC 3.2.1.28
   alpha,alpha-trehalose + H2O <-> 2 D-glucopyranose  (intracellular)
   Genes: STMDT12_C18170 or STMDT12_C36580

14. alpha,alpha-Trehalose-6-phosphate phosphoglucohydrolase, EC 3.2.1.122, 3.2.1.93
   H2O + alpha,alpha-trehalose 6-phosphate(2-) <-> D-glucopyranose + beta-D-glucose 6-phosphate(2-)  (intracellular)
   Genes: STMDT12_C45800

15. beta-D-Glucose 1-phosphate 1,6-phosphomutase, EC 5.4.2.6
   beta-D-glucose 1-phosphate(2-) <-> beta-D-glucose 6-phosphate(2-)  (intracellular)

16. D-Glucose-1-phosphate:D-glucose-1-phosphate 6-phosphotransferase, EC 2.7.1.41
   alpha-D-glucose 1,6-bisphosphate(4-) + alpha-D-glucose <-> 2 alpha-D-glucose 1-phosphate(2-)  (intracellular)
   Genes: STMDT12_C11370

17. ATP:alpha-D-glucose 6-phosphotransferase, EC 2.7.1.1, 2.7.1.2
   H(+) + alpha-D-glucose 6-phosphate(2-) + ADP <-> ATP + alpha-D-glucose  (intracellular)
   Genes: STMDT12_C24260

18. sucrose alpha-glucohydrolase, EC 3.2.1.20, 3.2.1.21, 3.2.1.22, 3.2.1.26, 3.2.1.48
   sucrose + H2O <-> beta-D-fructofuranose + alpha-D-glucose  (intracellular)
   Genes: STMDT12_C04650 or STMDT12_C41620

19. D-Glucoside glucohydrolase, EC 3.2.1.21
   H2O + D-glucoside <-> a primary alcohol + alpha-D-glucose  (intracellular)
   Genes: STMDT12_C21880

20. maltose glucohydrolase, EC 3.2.1.20
   maltose + H2O <-> 2 alpha-D-glucose  (intracellular)
   Genes: STMDT12_C04650 or STMDT12_C41620 or STMDT12_C35680

21. alpha-D-Glucose 6-phosphate phosphohydrolase, EC 3.1.3.9
   H2O + alpha-D-glucose 6-phosphate(2-) <-> phosphate + alpha-D-glucose  (intracellular)
   Genes: STMDT12_C24260

22. ATP:D-fructose 6-phosphotransferase, EC 2.7.1.1, 2.7.1.4
   H(+) + ADP + beta-D-fructofuranose 6-phosphate(2-) <-> beta-D-fructofuranose + ATP  (intracellular)
   Genes: STMDT12_C04550 or STMDT12_C42130

23. UDPglucose:D-glucose-6-phosphate 1-alpha-D-glucosyltransferase, EC 2.4.1.15
   H(+) + UDP + alpha,alpha-trehalose 6-phosphate(2-) <-> alpha-D-glucose 6-phosphate(2-) + UDP-D-glucose(2-)  (intracellular)
   Genes: STMDT12_C19520 or MetaCyc_GH9O_1228_MONOMER

24. UDP-glucose:NAD+ 6-oxidoreductase, EC 1.1.1.22
   H2O + UDP-D-glucose(2-) + 2 NAD(+) <-> 3 H(+) + 2 NADH(2-) + UDP-alpha-D-glucuronate(3-)  (intracellular)
   Genes: STMDT12_C21020

25. UDP-glucose:glycogen 4-alpha-D-glucosyltransferase, EC 2.4.1.12
   UDP + Cellulose <-> UDP-D-glucose(2-) + Cellulose  (intracellular)
   Genes: STMDT12_C36740

26. 1,4-beta-D-Glucan glucohydrolase, EC 3.2.1.21
   H2O + Cellulose <-> beta-D-glucose + Cellulose  (intracellular)
   Genes: STMDT12_C21880

27. cellobiose glucohydrolase, EC 3.2.1.21
   H2O + cellobiose <-> 2 beta-D-glucose  (intracellular)
   Genes: STMDT12_C21880

28. 1,4-(1,3;1,4)-beta-D-Glucan 4-glucanohydrolase, EC 3.2.1.4, 3.2.1.91
   H2O + Cellulose <-> cellobiose + Cellulose  (intracellular)
   Genes: STMDT12_C36720

29. Pectin pectylhydrolase, EC 3.1.1.11
   H2O + a pectin <-> methanol + Pectate  (intracellular)
   Genes: STMDT12_C08390

30. Trehalose-6-phosphate phosphohydrolase, EC 3.1.3.12
   H2O + alpha,alpha-trehalose 6-phosphate(2-) <-> alpha,alpha-trehalose + phosphate  (intracellular)
   Genes: STMDT12_C19530 or MetaCyc_GH9O_1227_MONOMER

31. R02780, EC 2.7.1.69
   2 H(+) + alpha,alpha-trehalose 6-phosphate(2-) + Protein histidine <-> alpha,alpha-trehalose + Protein N(pi)-phospho-L-histidine  (intracellular)
   Genes: STMDT12_C24520 or STMDT12_C45810

32. Protein-N(pai)-phosphohistidine:sugar N(pai)-phosphotransferase, EC 2.7.1.69
   2 H(+) + maltose 6'-phosphate(2-) + Protein histidine <-> maltose + Protein N(pi)-phospho-L-histidine  (intracellular)
   Genes: STMDT12_C24520

Subsystem: Starch and sucrose metabolism